One subsystem of Caulobacter crescentus CB15 (ModelSEED/ProjectNotebooks), a genome-scale metabolic model of Caulobacter vibrioides CB15: 10 reactions and 13 genes.
The model file names no subsystems; reactions are grouped by the subsystem or pathway that their identifiers have in BiGG, VMH, KEGG or MetaCyc, so a group may be only a fragment of its pathway.

1. N-Acetyl-D-glucosamine-6-phosphate amidohydrolase, EC 3.5.1.25
   H2O + N-Acetyl-D-glucosamine 6-phosphate <=> Acetate + D-Glucosamine phosphate  (cytosol)
   Genes: peg_442 or peg_533

2. D-Glucosamine-6-phosphate ketol-isomerase(deaminating), EC 3.5.99.6
   H2O + D-Glucosamine phosphate => NH3 + D-fructose-6-phosphate  (cytosol)
   Genes: peg_443 or peg_534

3. D-Glucosamine 1-phosphate 1,6-phosphomutase, EC 5.4.2.10
   D-Glucosamine1-phosphate <=> D-Glucosamine phosphate  (cytosol)
   Genes: peg_2247 or peg_116

4. Acetyl-CoA:D-glucosamine-1-phosphate N-acetyltransferase, EC 2.3.1.157
   D-Glucosamine1-phosphate + Acetyl-CoA => N-Acetyl-D-glucosamine1-phosphate + H+ + CoA  (cytosol)
   Genes: peg_2287

5. UTP:N-acetyl-alpha-D-glucosamine-1-phosphate uridylyltransferase, EC 2.7.7.23
   N-Acetyl-D-glucosamine1-phosphate + UTP <=> PPi + UDP-N-acetylglucosamine  (cytosol)
   Genes: peg_2287

6. UDP-N-acetyl-D-glucosamine 4-epimerase, EC 5.1.3.2, 5.1.3.7
   UDP-N-acetylglucosamine <=> UDP-N-acetyl-D-galactosamine  (cytosol)
   Genes: peg_2366 or peg_91

7. Phosphoenolpyruvate:UDP-N-acetyl-D-glucosamine, EC 2.5.1.7
   Phosphoenolpyruvate + UDP-N-acetylglucosamine <=> Phosphate + H+ + UDP-N-acetylglucosamine enolpyruvate  (cytosol)
   Genes: peg_2333

8. UDP-N-acetylmuramate:NADP+ oxidoreductase, EC 1.1.1.158, 1.3.1.98
   NADPH + H+ + UDP-N-acetylglucosamine enolpyruvate => NADP + UDP-MurNAc  (cytosol)
   Genes: peg_2528

9. CTP:N-acylneuraminate cytidylyltransferase, EC 2.7.7.43
   CTP + Neu5Ac => PPi + CMP-N-acetylneuraminate  (cytosol)
   Genes: peg_2830

10. Hexosaminidase, EC 3.2.1.52
   H2O + Chitobiose <=> 2 N-Acetyl-D-glucosamine  (cytosol)
   Genes: peg_446

Subsystem: Amino sugar and nucleotide sugar metabolism